Cardiolipin Biosynthesis CL(18:2(9Z,12Z)/22:5(4Z,7Z,10Z,13Z,16Z)/20:3(11Z,14Z,17Z)/16:0) (SMP0659142)

Organism: Rattus norvegicus
Category: Metabolite Pathway / Metabolic

Summary
Cardiolipin (CL) is an important component of the inner mitochondrial membrane where it constitutes about 20% of the total lipid composition. It is essential for the optimal function of numerous enzymes that are involved in mitochondrial energy metabolism (Wikipedia). Cardiolipin biosynthesis occurs mainly in the mitochondria, but there also exists an alternative synthesis route for CDP-diacylglycerol that takes place in the endoplasmic reticulum. This second route may supplement this pathway. All membrane-localized enzymes are coloured dark green in the image. First, dihydroxyacetone phosphate (or glycerone phosphate) from glycolysis is used by the cytosolic enzyme glycerol-3-phosphate dehydrogenase [NAD(+)] to synthesize sn-glycerol 3-phosphate. Second, the mitochondrial outer membrane enzyme glycerol-3-phosphate acyltransferase esterifies an acyl-group to the sn-1 position of sn-glycerol 3-phosphate to form 1-acyl-sn-glycerol 3-phosphate (lysophosphatidic acid or LPA). Third, the enzyme 1-acyl-sn-glycerol-3-phosphate acyltransferase converts LPA into phosphatidic acid (PA or 1,2-diacyl-sn-glycerol 3-phosphate) by esterifying an acyl-group to the sn-2 position of the glycerol backbone. PA is then transferred to the inner mitochondrial membrane to continue cardiolipin synthesis. Fourth, magnesium-dependent phosphatidate cytidylyltransferase catalyzes the conversion of PA into CDP-diacylglycerol. Fifth, CDP-diacylglycerol--glycerol-3-phosphate 3-phosphatidyltransferase synthesizes phosphatidylglycerophosphate (PGP). Sixth, phosphatidylglycerophosphatase and protein-tyrosine phosphatase dephosphorylates PGP to form phosphatidylglycerol (PG). Last, cardiolipin synthase catalyzes the synthesis of cardiolipin by transferring a phosphatidyl group from a second CDP-diacylglycerol to PG. It requires a divalent metal cation cofactor.

References
PMID 15057822, PMID 22673903, PMID 15489334, PMID 15632090